gmx (ericamanga/SoybeanSeedModel): Reactions with no subsystem (part 7 of 15)
Organism: an organism or community that the file does not name
2664 reactions and 6118 genes.

- NAD + H2O + 3-aminopropanal -> 2 H+ + NADH + beta;-alanine in the cytosol. RXN_12332_c, encoded by GLYMA.06G186300 or GLYMA.05G033500.
- oxygen + H2O + N1-acetylspermine -> hydrogen peroxide + spermidine + 3-acetamidopropanal in the cytosol. RXN-12090, encoded by GLYMA.14G209400 or GLYMA.14G216900 or GLYMA.08G303800 or GLYMA.14G032300 or GLYMA.13G153100 or GLYMA.02G240000 or GLYMA.02G282000 or GLYMA.18G116300 or GLYMA.09G185800 or GLYMA.06G250100 or GLYMA.07G090100 or GLYMA.17G255500 or GLYMA.18G045100 or GLYMA.02G159100 or GLYMA.15G276500 or GLYMA.10G090700 or GLYMA.09G227500 or GLYMA.02G018800 or GLYMA.09G063000 or GLYMA.15G169600 or GLYMA.17G055000 or GLYMA.13G104100.
- spermidine + S-adenosyl 3-(methylthio)propylamine -> H+ + S-methyl-5'-thioadenosine + thermospermine in the cytosol. RXN-11190, encoded by GLYMA.18G140000 or GLYMA.10G248800 or GLYMA.15G174000 or GLYMA.20G145000.
- spermidine + 3 4-coumaryl-CoA -> 3 H+ + 3 CoA + tricoumaroyl spermidine in the cytosol. RXN-11257, encoded by GLYMA.04G040500 or GLYMA.17G061000 or GLYMA.04G058100 or GLYMA.04G039900 or GLYMA.06G041300 or GLYMA.04G040300 or GLYMA.17G061100 or GLYMA.04G040400 or GLYMA.16G039500.
- spermidine + 3 caffeoyl-CoA -> 3 H+ + 3 CoA + tricaffeoyl spermidine in the cytosol. RXN-11258, encoded by GLYMA.04G040500 or GLYMA.17G061000 or GLYMA.04G058100 or GLYMA.04G039900 or GLYMA.06G041300 or GLYMA.04G040300 or GLYMA.17G061100 or GLYMA.04G040400 or GLYMA.16G039500.
- oxygen + H2O + spermidine -> hydrogen peroxide + 3-aminopropanal + putrescine in the cytosol. RXN-12089, encoded by GLYMA.14G209400 or GLYMA.14G216900 or GLYMA.08G303800 or GLYMA.14G032300 or GLYMA.13G153100 or GLYMA.02G240000 or GLYMA.02G282000 or GLYMA.18G116300 or GLYMA.09G185800 or GLYMA.06G250100 or GLYMA.07G090100 or GLYMA.17G255500 or GLYMA.18G045100 or GLYMA.02G159100 or GLYMA.15G276500 or GLYMA.10G090700 or GLYMA.09G227500 or GLYMA.02G018800 or GLYMA.09G063000 or GLYMA.15G169600 or GLYMA.17G055000 or GLYMA.13G104100.
- NAD + spermidine -> H+ + NADH + dehydrospermidine in the cytosol. RXN-13414, encoded by GLYMA.07G127600.
- spermidine + acetyl-CoA -> H+ + CoA + N1-acetylspermidine in the cytosol. SPERMACTRAN-RXN, encoded by GLYMA.19G241600 or GLYMA.10G245300 or GLYMA.20G149300.
- spermidine + S-adenosyl 3-(methylthio)propylamine -> H+ + spermine + S-methyl-5'-thioadenosine in the cytosol. SPERMINE-SYNTHASE-RXN, encoded by GLYMA.04G237300 or GLYMA.20G145000 or GLYMA.10G248800 or GLYMA.15G174000 or GLYMA.06G126700 or GLYMA.18G140000.
- oxygen + H2O + spermine -> hydrogen peroxide + propane-1,3-diamine + 1-(3-aminopropyl)-4-aminobutanal in the cytosol. RXN-6421, no gene assigned.
- 1-(3-aminopropyl)-4-aminobutanal -> H2O + 1-(3-aminopropyl)-pyrrolinium in the cytosol. RXN-6424, no gene assigned.
- 1-(3-aminopropyl)-pyrrolinium -> H+ + 1,5-diazabicyclononane in the cytosol. RXN-6425, no gene assigned.
- oxygen + H2O + spermine -> hydrogen peroxide + spermidine + 3-aminopropanal in the cytosol. RXN_9015_c, encoded by GLYMA.14G209400 or GLYMA.14G216900 or GLYMA.02G240000 or GLYMA.09G227500 or GLYMA.13G153100 or GLYMA.09G185800 or GLYMA.06G250100 or GLYMA.10G090700 or GLYMA.17G255500 or GLYMA.07G090100 or GLYMA.02G018800 or GLYMA.18G045100 or GLYMA.02G159100 or GLYMA.15G276500 or GLYMA.09G063000 or GLYMA.17G055000 or GLYMA.08G303800 or GLYMA.02G282000 or GLYMA.15G169600 or GLYMA.14G032300 or GLYMA.13G104100 or GLYMA.18G116300.
- acetyl-CoA + L-Serine -> CoA + O-acetyl-L-serine in the cytosol. SERINE-O-ACETTRAN-RXN, encoded by GLYMA.02G299100 or GLYMA.02G042000 or GLYMA.16G027700 or GLYMA.16G118800 or GLYMA.17G208800 or GLYMA.11G084100 or GLYMA.18G188200 or GLYMA.07G058800 or GLYMA.01G160000 or GLYMA.18G080000 or GLYMA.14G014700 or GLYMA.08G327400.
- O-acetyl-L-serine + hydrogen selenide -> H+ + Acetate + L-selenocysteine in the cytosol. RXN-12726, no gene assigned.
- L-selenocysteine + O-phospho-L-homoserine -> phosphate + L-selenocystathionine in the cytosol. RXN-12728, encoded by GLYMA.05G113800 or GLYMA.09G235400 or GLYMA.18G261600.
- H2O + L-selenocystathionine -> pyruvate + ammonium + seleno-L-homocysteine in the cytosol. RXN-12729, no gene assigned.
- N5-methyl--tetrahydropteroyl tri-L-glutamate + seleno-L-homocysteine -> tetrahydropteroyl tri-L-glutamate + seleno-L-methionine in the cytosol. RXN-12730, no gene assigned.
- L-selenocystathionine -> H+ + seleno-L-homocysteine + 2-aminoprop-2-enoate in the cytosol. RXN-15137, no gene assigned.
- (S)-3-hydroxybutanoyl-CoA -> H2O + crotonyl-CoA in the cytosol. (S)-3-hydroxybutanoyl-CoA dehydrogenase, encoded by GLYMA.17G034100 or GLYMA.07G239200 or GLYMA.01G088700.
- oxygen + 2-oxoglutarate + codeine -> CO2 + succinate + formaldehyde + morphine in the cytosol. RXN-8152, encoded by GLYMA.07G209000 or GLYMA.05G137600 or GLYMA.01G061200 or GLYMA.12G235200 or GLYMA.05G096200 or GLYMA.13G264000 or GLYMA.05G094600 or GLYMA.13G366900 or GLYMA.17G025000 or GLYMA.19G073100 or GLYMA.15G240600 or GLYMA.05G137800 or GLYMA.18G184800 or GLYMA.12G235100 or GLYMA.18G184900 or GLYMA.08G149800 or GLYMA.01G056100 or GLYMA.17G108400 or GLYMA.06G008400 or GLYMA.04G008600 or GLYMA.07G176600 or GLYMA.02G124700 or GLYMA.13G222100 or GLYMA.20G011000 or GLYMA.15G090100.
- oxygen + 2-oxoglutarate + gibberellin A12 -> CO2 + succinate + gibberellin A110 in the cytosol. RXN-947, encoded by GLYMA.05G081600 or GLYMA.12G029800 or GLYMA.20G141200 or GLYMA.17G145200 or GLYMA.18G061300 or GLYMA.13G288000 or GLYMA.12G213700 or GLYMA.11G104800 or GLYMA.17G178300 or GLYMA.11G003200 or GLYMA.11G035500 or GLYMA.18G215200 or GLYMA.06G193100 or GLYMA.05G063300 or GLYMA.13G287600 or GLYMA.12G214000 or GLYMA.11G172500.
- oxygen + 2-oxoglutarate + 2,4-dichlorophenoxyacetate -> CO2 + succinate + Glyoxalate + 2,4-dichlorophenol in the cytosol. 2,4-dichlorophenoxyacetate alpha;-ketoglutarate dioxygenase, encoded by GLYMA.02G101400.
- oxygen + 2-oxoglutarate + 4-chloro-2-methylphenoxyacetate -> CO2 + succinate + Glyoxalate + 2-methyl-4-chlorophenol in the cytosol. RXN-9864, encoded by GLYMA.02G101400.
- oxygen + 2-oxoglutarate + gibberellin A53 -> CO2 + succinate + gibberellin A97 in the cytosol. RXN-991, encoded by GLYMA.05G081600 or GLYMA.12G029800 or GLYMA.15G093900 or GLYMA.20G141200 or GLYMA.17G145200 or GLYMA.18G061300 or GLYMA.13G288000 or GLYMA.12G213700 or GLYMA.11G104800 or GLYMA.17G178300 or GLYMA.11G003200 or GLYMA.11G035500 or GLYMA.18G215200 or GLYMA.06G193100 or GLYMA.05G063300 or GLYMA.13G287600 or GLYMA.12G214000 or GLYMA.11G172500.
- oxygen + 2-oxoglutarate + N1-methyladenine -> CO2 + succinate + formaldehyde + adenine in the cytosol. RXN0-984, encoded by GLYMA.19G263000 or GLYMA.20G056000 or GLYMA.01G129600.
- oxygen + 2-oxoglutarate + N3-methylcytosine -> H+ + CO2 + succinate + formaldehyde + cytosine in the cytosol. RXN0-985, encoded by GLYMA.19G263000 or GLYMA.20G056000 or GLYMA.01G129600.
- H+ + H2O + cytosine -> uracil + ammonium in the cytosol. CYTDEAM-RXN, no gene assigned.
- H+ + NADPH + uracil -> NADP+ + 5,6-dihydrouracil in the cytosol. 1.3.1.2-RXN, encoded by GLYMA.09G172700 or GLYMA.07G105400.
- H2O + 5,6-dihydrouracil -> H+ + 3-ureidopropionate in the cytosol. DIHYDROPYRIMIDINASE-RXN, encoded by GLYMA.08G177500 or GLYMA.15G055500 or GLYMA.02G278600 or GLYMA.14G036000.
- 2 H+ + H2O + 3-ureidopropionate -> CO2 + beta;-alanine + ammonium in the cytosol. BETA-UREIDOPROPIONASE-RXN, encoded by GLYMA.07G182100.
- uracil + 5-phospho-alpha;-D-ribose 1-diphosphate -> diphosphate + UMP in the cytosol. URACIL-PRIBOSYLTRANS-RXN, encoded by GLYMA.17G214000 or GLYMA.19G051200 or GLYMA.02G302900 or GLYMA.18G073400 or GLYMA.16G058200 or GLYMA.08G333400 or GLYMA.14G011000 or GLYMA.19G089100 or GLYMA.17G129000 or GLYMA.12G160200 or GLYMA.07G168300 or GLYMA.05G047200 or GLYMA.12G141800 or GLYMA.03G069600 or GLYMA.01G099700.
- H2O + UMP -> phosphate + uridine in the cytosol. RXN-14025, no gene assigned.
- H2O + uridine -> uracil + D-ribofuranose in the cytosol. URIDINE-NUCLEOSIDASE-RXN, encoded by GLYMA.03G193800 or GLYMA.19G193700 or GLYMA.04G126900.
- ATP + uridine -> H+ + ADP + UMP in the cytosol. URIDINEKIN-RXN, encoded by GLYMA.17G214000 or GLYMA.19G051200 or GLYMA.02G302900 or GLYMA.18G073400 or GLYMA.16G058200 or GLYMA.08G333400 or GLYMA.14G011000 or GLYMA.19G089100 or GLYMA.17G129000 or GLYMA.01G070300 or GLYMA.20G017000 or GLYMA.17G083300 or GLYMA.02G127400 or GLYMA.07G218600 or GLYMA.05G016700 or GLYMA.12G160200 or GLYMA.19G161200 or GLYMA.07G168300 or GLYMA.05G047200 or GLYMA.12G141800 or GLYMA.03G158800.
- ATP + UMP -> UDP + ADP in the cytosol. RXN_12002_c, encoded by GLYMA.09G232300 or GLYMA.12G004200 or GLYMA.05G095600 or GLYMA.15G239100 or GLYMA.05G189900 or GLYMA.10G201400 or GLYMA.08G147500 or GLYMA.10G065100 or GLYMA.20G189000 or GLYMA.03G102700 or GLYMA.07G121000 or GLYMA.13G149900.
- GTP + uridine -> H+ + GDP + UMP in the cytosol. GTP:uridine 5'-phosphotransferase, encoded by GLYMA.17G214000 or GLYMA.19G051200 or GLYMA.02G302900 or GLYMA.18G073400 or GLYMA.16G058200 or GLYMA.08G333400 or GLYMA.14G011000 or GLYMA.19G089100 or GLYMA.17G129000 or GLYMA.12G160200 or GLYMA.07G168300 or GLYMA.05G047200 or GLYMA.12G141800.
- phosphate + uridine -> uracil + alpha;-D-ribose-1-phosphate in the cytosol. URPHOS-RXN, no gene assigned.
- oxygen + 2-oxoglutarate + 1-ethyladenine -> CO2 + succinate + Acetaldehyde + adenine in the cytosol. RXN0-986, encoded by GLYMA.19G263000 or GLYMA.20G056000 or GLYMA.01G129600.
- oxygen + 2-oxoglutarate + gibberellin A19 -> H+ + CO2 + succinate + gibberellin A17 in the cytosol. RXN1F-101, no gene assigned.
- oxygen + 2-oxoglutarate + gibberellin A12 -> CO2 + succinate + gibberellin A15 (open lactone form) in the cytosol. RXN1F-162, encoded by GLYMA.07G209100 or GLYMA.02G136200 or GLYMA.02G136100 or GLYMA.04G070500 or GLYMA.20G153400 or GLYMA.02G135900 or GLYMA.16G200800 or GLYMA.09G149200 or GLYMA.10G241100 or GLYMA.07G081700 or GLYMA.03G019800.
- oxygen + 2-oxoglutarate + gibberellin A15 (open lactone form) -> CO2 + succinate + H2O + gibberellin A24 in the cytosol. RXN1F-163, encoded by GLYMA.07G209100 or GLYMA.02G136200 or GLYMA.02G136100 or GLYMA.04G070500 or GLYMA.20G153400 or GLYMA.02G135900 or GLYMA.16G200800 or GLYMA.09G149200 or GLYMA.10G241100 or GLYMA.07G081700 or GLYMA.03G019800.
- oxygen + 2-oxoglutarate + gibberellin A24 -> H+ + CO2 + succinate + gibberellin A25 in the cytosol. RXN1F-99, encoded by GLYMA.07G209100 or GLYMA.02G136200 or GLYMA.02G136100 or GLYMA.04G070500.
- oxygen + 2-oxoglutarate + gibberellin A9 -> CO2 + succinate + gibberellin A4 in the cytosol. RXN1F-165, no gene assigned.
- H+ + NADPH + oxygen + gibberellin A4 -> NADP+ + H2O + 16alpha;,17-epoxy gibberellin A4 in the cytosol. RXN-11385, encoded by GLYMA.18G218600 or GLYMA.11G201300 or GLYMA.03G106600 or GLYMA.18G218400.
- H+ + NADH + oxygen + gibberellin A4 -> NAD + H2O + 16alpha;,17-epoxy gibberellin A4 in the cytosol. RXN-11385, encoded by GLYMA.18G218600 or GLYMA.11G201300 or GLYMA.03G106600 or GLYMA.18G218400.
- oxygen + 2-oxoglutarate + gibberellin A53 -> CO2 + succinate + gibberellin44 (open lactone form) in the cytosol. RXN1F-167, encoded by GLYMA.20G153400 or GLYMA.02G135900 or GLYMA.16G200800 or GLYMA.09G149200 or GLYMA.10G241100 or GLYMA.07G209100 or GLYMA.02G136200 or GLYMA.02G136100 or GLYMA.04G070500 or GLYMA.07G081700 or GLYMA.03G019800.
- oxygen + 2-oxoglutarate + gibberellin44 (open lactone form) -> CO2 + succinate + H2O + gibberellin A19 in the cytosol. RXN1F-168, encoded by GLYMA.20G153400 or GLYMA.02G135900 or GLYMA.16G200800 or GLYMA.09G149200 or GLYMA.10G241100 or GLYMA.07G209100 or GLYMA.02G136200 or GLYMA.02G136100 or GLYMA.04G070500 or GLYMA.07G081700 or GLYMA.03G019800.
- oxygen + 2-oxoglutarate + gibberellin A20 -> CO2 + succinate + gibberellin A1 in the cytosol. RXN1F-170, encoded by GLYMA.11G089300 or GLYMA.13G048500 or GLYMA.13G048100 or GLYMA.14G128400 or GLYMA.13G048200 or GLYMA.17G205300 or GLYMA.04G071000 or GLYMA.06G072600 or GLYMA.01G155400 or GLYMA.07G033800 or GLYMA.15G012100 or GLYMA.13G361700 or GLYMA.08G208300 or GLYMA.09G259800 or GLYMA.08G201400 or GLYMA.09G259600 or GLYMA.03G009600.
- oxygen + 2-oxoglutarate + (+)-dihydrokaempferol -> H+ + CO2 + succinate + H2O + kaempferol in the cytosol. RXN1F-93, encoded by GLYMA.07G179800 or GLYMA.07G150900 or GLYMA.18G201900.
- H+ + NADPH + oxygen + kaempferol -> NADP+ + H2O + quercetin in the cytosol. kaempferol 3'-monooxygenase, encoded by GLYMA.17G077600 or GLYMA.01G061100.
- UDP-alpha;-D-glucose + kaempferol -> H+ + UDP + kaempferol-3-glucoside in the cytosol. RXN1F-461, no gene assigned.
- UDP-alpha;-D-glucose + kaempferol-3-glucoside -> H+ + UDP + kaempferol 3-O-beta;-D-glucosyl-(1->2)-glucoside in the cytosol. RXN-8289, no gene assigned.
- 2-oxo-3-phenylpropanoate + L-Tyrosine <-> 4-hydroxyphenylpyruvate + L-Phenylalanine in the cytosol. phenylpyruvate aminotransferase, encoded by GLYMA.06G235900 or GLYMA.12G161500 or GLYMA.06G235500.
- H2O + L-Phenylalanine + ATP -> H+ + diphosphate + AMP + D-phenylalanine in the cytosol. 5.1.1.11-RXN, encoded by GLYMA.03G021000.
- H+ + L-Phenylalanine + ATP + PHE-tRNAs_c -> diphosphate + AMP + L-phenylalanyl-tRNAphe in the cytosol. PHENYLALANINE--TRNA-LIGASE-RXN, encoded by GLYMA.18G291800 or GLYMA.17G083700 or GLYMA.05G172900 or GLYMA.05G016400 or GLYMA.11G117800 or GLYMA.12G043200 or GLYMA.14G092200 or GLYMA.02G091300 or GLYMA.17G231300.
- L-phenylalanyl-tRNAphe + Protein-polymerisation-cost_c + Protein-processing-cost_c + Protein-tranlocation-cost_c -> PHE-tRNAs_c in the cytosol. pPHE_biomass, no gene assigned.
- L-Phenylalanine -> ammonium + trans-cinnamate in the cytosol. PHENYLALANINE-AMMONIA-LYASE-RXN, encoded by GLYMA.03G181600 or GLYMA.03G181700 or GLYMA.10G209800 or GLYMA.13G145000 or GLYMA.20G180800 or GLYMA.19G182300 or GLYMA.10G058200 or GLYMA.02G309300.
- UDP-alpha;-D-glucose + trans-cinnamate -> UDP + trans-cinnamoyl-beta;-D-glucoside in the cytosol. CINNAMATE-GLUCOSYLTRANSFERASE-RXN, encoded by GLYMA.07G254900 or GLYMA.02G105100 or GLYMA.02G104900 or GLYMA.02G104700 or GLYMA.02G105300 or GLYMA.11G000500 or GLYMA.02G104800 or GLYMA.02G104300 or GLYMA.02G104500 or GLYMA.07G215500 or GLYMA.17G166500 or GLYMA.02G104400 or GLYMA.10G262700.
- CoA + ATP + trans-cinnamate -> diphosphate + AMP + (E)-cinnamoyl-CoA in the cytosol. RXN-2001, encoded by GLYMA.18G044900 or GLYMA.02G239400 or GLYMA.14G209600 or GLYMA.02G240100 or GLYMA.02G239300 or GLYMA.01G232100 or GLYMA.02G042200 or GLYMA.13G152900 or GLYMA.14G208200 or GLYMA.02G239500 or GLYMA.14G208300 or GLYMA.11G083800 or GLYMA.01G232200 or GLYMA.11G014900.
- S-adenosyl-L-methionine + trans-cinnamate -> S-adenosyl-L-homocysteine + methylcinnamate in the cytosol. RXN-6721, no gene assigned.
- H+ + NADPH + oxygen + trans-cinnamate -> NADP+ + H2O + 2-coumarate in the cytosol. TRANS-CINNAMATE-2-MONOOXYGENASE-RXN, no gene assigned.
- UDP-alpha;-D-glucose + 2-coumarate -> H+ + UDP + trans-beta;-D-glucosyl-2-hydroxycinnamate in the cytosol. 2.4.1.114-RXN, encoded by GLYMA.07G254900 or GLYMA.02G105100 or GLYMA.02G104900 or GLYMA.02G104700 or GLYMA.02G105300 or GLYMA.11G000500 or GLYMA.02G104800.
- trans-beta;-D-glucosyl-2-hydroxycinnamate -> cis-coumarinic acid-beta;-D-glucoside in the cytosol. RXN-8035, no gene assigned.
- H2O + cis-coumarinic acid-beta;-D-glucoside -> beta;-D-glucose + coumarinate in the cytosol. RXN-8036, encoded by GLYMA.12G222800 or GLYMA.07G258600 or GLYMA.07G258700 or GLYMA.12G222900.
- H+ + coumarinate -> H2O + coumarin in the cytosol. RXN-8037, no gene assigned.
- H+ + NADPH + oxygen + trans-cinnamate -> NADP+ + H2O + 4-coumarate in the cytosol. TRANS-CINNAMATE-4-MONOOXYGENASE-RXN, encoded by GLYMA.20G114200 or GLYMA.10G275600 or GLYMA.14G205200 or GLYMA.02G236500.
- UDP-alpha;-D-glucose + 4-coumarate -> H+ + UDP + 4-O-beta;-D-glucosyl-4-hydroxycinnamate in the cytosol. 2.4.1.126-RXN, encoded by GLYMA.07G254900 or GLYMA.02G105100 or GLYMA.02G104900 or GLYMA.02G104700 or GLYMA.02G105300 or GLYMA.11G000500 or GLYMA.02G104800.
- CoA + 4-coumarate + ATP -> 4-coumaryl-CoA + diphosphate + AMP in the cytosol. 4-COUMARATE--COA-LIGASE-RXN, encoded by GLYMA.17G064500 or GLYMA.01G232400 or GLYMA.13G372000 or GLYMA.17G064400 or GLYMA.11G010500 or GLYMA.17G064600 or GLYMA.11G091600 or GLYMA.15G001700 or GLYMA.13G323000 or GLYMA.13G095600 or GLYMA.07G112700 or GLYMA.18G044900 or GLYMA.02G239400 or GLYMA.14G209600 or GLYMA.02G240100 or GLYMA.02G239300 or GLYMA.01G232100 or GLYMA.02G042200 or GLYMA.13G152900 or GLYMA.14G208200 or GLYMA.02G239500 or GLYMA.14G208300 or GLYMA.11G083800 or GLYMA.01G232200 or GLYMA.11G014900 or GLYMA.18G136100.
- 4-coumaryl-CoA + shikimate -> CoA + 4-coumaroylshikimate in the cytosol. 2.3.1.133-RXN, encoded by GLYMA.03G078200 or GLYMA.04G040200 or GLYMA.08G003700 or GLYMA.16G180500 or GLYMA.09G134600 or GLYMA.04G040000 or GLYMA.07G021600 or GLYMA.13G371000 or GLYMA.17G171300 or GLYMA.08G220200 or GLYMA.05G092400 or GLYMA.15G002600 or GLYMA.17G152600 or GLYMA.18G029900 or GLYMA.08G003800 or GLYMA.06G041400 or GLYMA.15G241300 or GLYMA.10G061300 or GLYMA.02G067200 or GLYMA.10G060700 or GLYMA.11G166800 or GLYMA.18G103400 or GLYMA.08G311600 or GLYMA.16G039600 or GLYMA.18G103500 or GLYMA.18G059500 or GLYMA.08G311900 or GLYMA.18G104000 or GLYMA.13G072000 or GLYMA.11G166600 or GLYMA.18G113100 or GLYMA.16G148300 or GLYMA.01G112900 or GLYMA.18G103600 or GLYMA.08G312000 or GLYMA.08G311500 or GLYMA.08G311800 or GLYMA.18G104100 or GLYMA.20G045800 or GLYMA.14G061800 or GLYMA.18G059400 or GLYMA.02G254600.
- H+ + NADPH + oxygen + 4-coumaroylshikimate -> NADP+ + H2O + caffeoylshikimate in the cytosol. RXN-2581, no gene assigned.
- CoA + caffeoylshikimate -> shikimate + caffeoyl-CoA in the cytosol. RXN-2621, encoded by GLYMA.19G244100 or GLYMA.06G118800 or GLYMA.11G227600 or GLYMA.03G246600 or GLYMA.06G097300.
- (S)-malate + caffeoyl-CoA -> CoA + phaselate in the cytosol. RXN-10825, encoded by GLYMA.18G059400 or GLYMA.08G311500 or GLYMA.08G312000 or GLYMA.18G113100 or GLYMA.18G104000 or GLYMA.08G311900 or GLYMA.16G039600 or GLYMA.18G103400 or GLYMA.02G067200 or GLYMA.16G148300 or GLYMA.18G059500 or GLYMA.15G241300 or GLYMA.11G166800 or GLYMA.20G045800 or GLYMA.18G104100 or GLYMA.08G311800 or GLYMA.13G072000 or GLYMA.18G103500 or GLYMA.08G311600 or GLYMA.10G060700 or GLYMA.18G103600 or GLYMA.10G061300 or GLYMA.11G166600.
- caffeoyl-CoA + delphinidin 3,3',5-tri-O-beta;-D-glucoside -> CoA + delphinidin 3-O-glucosyl-5-O-(caffeoylglucoside-3'-O-glucoside) in the cytosol. RXN-8232, encoded by GLYMA.19G039600 or GLYMA.19G069500.
- caffeoyl-CoA + delphinidin 3-O-glucosyl-5-O-(caffeoylglucoside-3'-O-glucoside) -> CoA + gentiodelphin in the cytosol. RXN-8235, encoded by GLYMA.19G039600 or GLYMA.19G069500.
- caffeoyl-CoA + delphinidin 3,5-di-O-beta;-D-glucoside -> CoA + delphinidin 3-O-glucosyl-5-O-caffeoylglucoside in the cytosol. RXN-8233, encoded by GLYMA.19G039600 or GLYMA.19G069500.
- UDP-alpha;-D-glucose + delphinidin 3-O-glucosyl-5-O-caffeoylglucoside -> H+ + UDP + delphinidin 3-O-glucosyl-5-O-(caffeoylglucoside-3'-O-glucoside) in the cytosol. RXN-8234, no gene assigned.
- H+ + NADPH + 4-coumaryl-CoA -> NADP+ + CoA + coumaraldehyde in the cytosol. RXN-1101, no gene assigned.
- H+ + NADPH + coumaraldehyde -> NADP+ + COUMARYL-ALCOHOL_c in the cytosol. RXN-1102, no gene assigned.
- H+ + 4-coumaryl-CoA + cyanidin-3-O-beta;-D-glucoside -> CoA + cyanidin 3-O-p-coumaroylglucoside in the cytosol. cyanidin 3-O-glucoside-p-coumaroyltransferase, encoded by GLYMA.08G249500 or GLYMA.19G039300 or GLYMA.13G302500 or GLYMA.13G302700 or GLYMA.14G034100 or GLYMA.18G271600 or GLYMA.12G199700 or GLYMA.13G302300 or GLYMA.12G199900 or GLYMA.19G039700 or GLYMA.12G199800.
- UDP-alpha;-D-xylose + cyanidin 3-O-p-coumaroylglucoside -> H+ + UDP + cyanidin 3-O-[2"-O-xylosyl) 6"-O-(p-coumaroyl) glucoside in the cytosol. cyanidin 3-O-p-coumaroylglucoside 2-O"-xylosyltransferase, encoded by GLYMA.06G235000.
- UDP-alpha;-D-glucose + cyanidin 3-O-[2"-O-xylosyl) 6"-O-(p-coumaroyl) glucoside -> H+ + UDP + cyanidin 3-O-[2"-O-(xylosyl)-6"-O-(p-coumaroyl) glucoside] 5-O-glucoside in the cytosol. cyanidin 3-O-[2"-O-(xylosyl)-6"-O-(p-coumaroyl) glucoside] 5-O-glucosyltransferase, no gene assigned.
- 4-coumaryl-CoA + cyanidin 3-O-[2"-O-(xylosyl) glucoside -> CoA + cyanidin 3-O-[2"-O-xylosyl) 6"-O-(p-coumaroyl) glucoside in the cytosol. cyanidin 3-O-glucoside-(2"-O-xyloside) 6"-O-acyltransferase, encoded by GLYMA.08G249500 or GLYMA.19G039300 or GLYMA.13G302500 or GLYMA.13G302700 or GLYMA.14G034100 or GLYMA.18G271600 or GLYMA.12G199700 or GLYMA.13G302300 or GLYMA.12G199900 or GLYMA.19G039700 or GLYMA.12G199800.
- 4-coumaryl-CoA + L-quinate -> CoA + trans-5-O-(4-coumaroyl)-D-quinate in the cytosol. RXN-2601, encoded by GLYMA.04G040000 or GLYMA.18G029900 or GLYMA.14G061800 or GLYMA.02G254600 or GLYMA.02G214900.
- H+ + NADPH + oxygen + trans-5-O-(4-coumaroyl)-D-quinate -> NADP+ + H2O + trans-5-O-caffeoyl-D-quinate in the cytosol. 1.14.13.36-RXN, encoded by GLYMA.20G172500.
- CoA + trans-5-O-caffeoyl-D-quinate -> L-quinate + caffeoyl-CoA in the cytosol. RXN-2622, encoded by GLYMA.04G040000 or GLYMA.18G029900 or GLYMA.14G061800 or GLYMA.08G110000 or GLYMA.05G152500 or GLYMA.02G254600.
- (R)-3-(4-hydroxyphenyl)lactate + 4-coumaryl-CoA -> CoA + 4-coumaroyl-4'-hydroxyphenyllactate in the cytosol. RXN-7626, no gene assigned.
- H+ + NADPH + oxygen + 4-coumaroyl-4'-hydroxyphenyllactate -> NADP+ + H2O + caffeoyl-4'-hydroxyphenyllactate in the cytosol. RXN-7628, no gene assigned.
- H+ + NADPH + oxygen + caffeoyl-4'-hydroxyphenyllactate -> NADP+ + H2O + rosmarinate in the cytosol. RXN-7629, no gene assigned.
- H+ + NADPH + oxygen + 4-coumaroyl-4'-hydroxyphenyllactate -> NADP+ + H2O + 4-coumaroyl-3',4'-dihydroxyphenyllactate in the cytosol. RXN-7630, no gene assigned.
- H+ + NADPH + oxygen + 4-coumaroyl-3',4'-dihydroxyphenyllactate -> NADP+ + H2O + rosmarinate in the cytosol. RXN-7631, no gene assigned.
- 4-coumaryl-CoA + cyanidin 3,5-di-O-beta;-D-glucoside -> CoA + shisonin in the cytosol. RXN-8170, encoded by GLYMA.06G041200.
- 4-coumaryl-CoA + cyanidin-3-O-beta;-D-glucoside -> CoA + cyanidin 3-(p-coumaroyl)-glucoside in the cytosol. RXN-8204, encoded by GLYMA.06G041200.
- UDP-alpha;-D-glucose + cyanidin 3-(p-coumaroyl)-glucoside -> H+ + UDP + shisonin in the cytosol. RXN-8205, no gene assigned.
- NAD + CoA + H2O + 4-coumaryl-CoA -> H+ + NADH + acetyl-CoA + 4-hydroxybenzoyl-CoA in the cytosol. RXN3O-1120, no gene assigned.
- H2O + 4-hydroxybenzoyl-CoA -> H+ + CoA + 4-hydroxybenzoate in the cytosol. 3.1.2.23-RXN, no gene assigned.
- UDP-alpha;-D-glucose + 4-hydroxybenzoate -> H+ + UDP + 4-(beta;-D-glucosyloxy)benzoate in the cytosol. 2.4.1.194-RXN, encoded by GLYMA.07G254900 or GLYMA.02G105100 or GLYMA.02G104900 or GLYMA.02G104700 or GLYMA.02G105300 or GLYMA.11G000500 or GLYMA.02G104800.
- 4-hydroxybenzoate + all-trans-nonaprenyl diphosphate -> diphosphate + 3-nonaprenyl-4-hydroxybenzoate in the cytosol. 4-hydroxybenzoate nonaprenyltransferase, encoded by GLYMA.09G272700 or GLYMA.18G216400.
- 4-hydroxybenzoate + all-trans-octaprenyl diphosphate -> diphosphate + 3-octaprenyl-4-hydroxybenzoate in the cytosol. 4OHBENZOATE-OCTAPRENYLTRANSFER-RXN, no gene assigned.
- 4-hydroxybenzoate + all-trans-hexaprenyl diphosphate -> diphosphate + 3-hexaprenyl-4-hydroxybenzoate in the cytosol. RXN-9003, no gene assigned.
- 4-hydroxybenzoate + all-trans-heptaprenyl diphosphate -> diphosphate + 3-heptaprenyl-4-hydroxybenzoate in the cytosol. RXN-9222, no gene assigned.
- 4-hydroxybenzoate + all-trans-decaprenyl diphosphate -> diphosphate + 3-decaprenyl-4-hydroxybenzoate in the cytosol. 4-hydroxybenzoate decaprenyltransferase, no gene assigned.
- H+ + NADPH + oxygen + 4-coumarate -> NADP+ + H2O + trans-caffeate in the cytosol. RXN-1103, no gene assigned.
- CoA + ATP + trans-caffeate -> diphosphate + AMP + caffeoyl-CoA in the cytosol. RXN-1126, no gene assigned.
- trans-caffeate -> cis-caffeate in the cytosol. RXN-8336, no gene assigned.
- H+ + NADPH + 4-hydroxyphenylpyruvate -> NADP+ + (R)-3-(4-hydroxyphenyl)lactate in the cytosol. RXN_7622_NADP_c, encoded by GLYMA.15G016100 or GLYMA.07G019900.
- H2O + pyridoxal 5'-phosphate -> phosphate + pyridoxal in the cytosol. 3.1.3.74-RXN, encoded by GLYMA.02G138700 or GLYMA.15G036600 or GLYMA.10G139400 or GLYMA.04G110000 or GLYMA.10G248900 or GLYMA.03G065900 or GLYMA.07G133500 or GLYMA.01G098700 or GLYMA.20G144800 or GLYMA.07G206300 or GLYMA.03G083200 or GLYMA.U037200 or GLYMA.12G061300 or GLYMA.17G192300 or GLYMA.13G337900 or GLYMA.03G225500 or GLYMA.11G137800 or GLYMA.19G222500 or GLYMA.18G182800.
- NADP+ + pyridoxine <-> H+ + NADPH + pyridoxal in the cytosol. PYRIDOXINE-4-DEHYDROGENASE-RXN, encoded by GLYMA.18G115500 or GLYMA.08G304000 or GLYMA.06G133700.
- ATP + pyridoxal -> H+ + ADP + pyridoxal 5'-phosphate in the cytosol. PYRIDOXKIN-RXN, encoded by GLYMA.11G218700 or GLYMA.18G038600.
- D-glyceraldehyde 3-phosphate + ammonium + D-ribose 5-phosphate -> H+ + 4 H2O + phosphate + pyridoxal 5'-phosphate in the cytosol. pyridoxal 5prime;-phosphate synthase (glutamine hydrolyzing), encoded by GLYMA.01G116100 or GLYMA.01G112800 or GLYMA.13G225000 or GLYMA.15G087200 or GLYMA.03G060100.
- H2O + fructose 1,6-bisphosphate -> phosphate + beta;-D-fructofuranose 6-phosphate in the cytosol. F16BDEPHOS-RXN, encoded by GLYMA.08G067500 or GLYMA.08G182300 or GLYMA.07G182300 or GLYMA.15G050100 or GLYMA.18G193600 or GLYMA.16G168000 or GLYMA.07G142700 or GLYMA.20G166400 or GLYMA.10G225400.
- ATP + beta;-D-fructofuranose 6-phosphate -> H+ + ADP + beta;-D-fructose 2,6-bisphosphate in the cytosol. 6-PHOSPHOFRUCTO-2-KINASE-RXN, encoded by GLYMA.02G228700 or GLYMA.14G195700 or GLYMA.11G172000 or GLYMA.18G060600 or GLYMA.06G028800 or GLYMA.11G169700 or GLYMA.11G172200.
- H2O + beta;-D-fructose 2,6-bisphosphate -> phosphate + beta;-D-fructofuranose 6-phosphate in the cytosol. 3.1.3.46-RXN, encoded by GLYMA.11G172200 or GLYMA.06G028800 or GLYMA.02G228700 or GLYMA.14G195700 or GLYMA.11G172000 or GLYMA.18G060600 or GLYMA.11G169700.
- ATP + beta;-D-fructofuranose 6-phosphate -> H+ + ADP + fructose 1,6-bisphosphate in the cytosol. 6PFRUCTPHOS-RXN, encoded by GLYMA.06G243200 or GLYMA.09G161200 or GLYMA.14G073100 or GLYMA.04G030600 or GLYMA.12G016500 or GLYMA.11G108900 or GLYMA.05G224900 or GLYMA.02G040300 or GLYMA.06G088600 or GLYMA.04G086900 or GLYMA.08G280700 or GLYMA.01G005400 or GLYMA.07G126400 or GLYMA.08G199800 or GLYMA.08G031700 or GLYMA.15G020900 or GLYMA.20G195700 or GLYMA.13G353400 or GLYMA.07G014300 or GLYMA.01G024800 or GLYMA.18G145500 or GLYMA.07G269500 or GLYMA.10G194300.
- alpha;-D-mannose 6-phosphate <-> beta;-D-fructofuranose 6-phosphate in the cytosol. MANNPISOM-RXN, encoded by GLYMA.08G365900 or GLYMA.18G296300 or GLYMA.13G045700 or GLYMA.19G049300.
- D-fructose 6-phosphate <-> beta;-D-fructofuranose 6-phosphate in the cytosol. RXN-14812, no gene assigned.
- UDP-alpha;-D-glucose + beta;-D-fructofuranose 6-phosphate -> H+ + UDP + sucrose 6F-phosphate in the cytosol. SUCROSE-PHOSPHATE-SYNTHASE-RXN, encoded by GLYMA.04G110200 or GLYMA.17G109700 or GLYMA.14G029100 or GLYMA.13G161600 or GLYMA.08G308600 or GLYMA.06G323700 or GLYMA.18G108100.
- H2O + sucrose 6F-phosphate -> phosphate + sucrose in the cytosol. SUCROSE-PHOSPHATASE-RXN, encoded by GLYMA.10G120100 or GLYMA.10G086600 or GLYMA.20G070500.
- alpha;-D-glucose 1-phosphate <-> beta;-D-glucose 6-phosphate in the cytosol. PHOSPHOGLUCMUT-RXN, encoded by GLYMA.10G241000 or GLYMA.20G153600.
- alpha;-D-glucose 6-phosphate -> beta;-D-fructofuranose 6-phosphate in the cytosol. RXN-6182, no gene assigned.
- UDP-alpha;-D-glucose + alpha;-D-glucose 6-phosphate -> H+ + UDP + alpha;,alpha;-trehalose 6-phosphate in the cytosol. TREHALOSE6PSYN-RXN, encoded by GLYMA.06G184200 or GLYMA.08G120800 or GLYMA.15G210100 or GLYMA.01G031900 or GLYMA.06G275600 or GLYMA.17G067800 or GLYMA.07G169000 or GLYMA.05G036100 or GLYMA.02G086200 or GLYMA.18G136200 or GLYMA.05G163600 or GLYMA.08G288600 or GLYMA.10G270800 or GLYMA.12G234200 or GLYMA.13G092500 or GLYMA.13G264600 or GLYMA.20G120300 or GLYMA.02G033500 or GLYMA.07G172000 or GLYMA.12G129800 or GLYMA.04G180900.
- H2O + alpha;,alpha;-trehalose 6-phosphate -> phosphate + alpha;,alpha;-trehalose in the cytosol. TREHALOSEPHOSPHA-RXN, encoded by GLYMA.08G137500 or GLYMA.06G318400 or GLYMA.14G171700 or GLYMA.07G165100 or GLYMA.16G025600 or GLYMA.11G239300 or GLYMA.13G088300 or GLYMA.04G103600 or GLYMA.12G005200 or GLYMA.17G138700 or GLYMA.18G018100 or GLYMA.04G237900 or GLYMA.06G104800 or GLYMA.05G179800 or GLYMA.04G119700 or GLYMA.09G231400 or GLYMA.12G146200 or GLYMA.09G146300 or GLYMA.06G126300 or GLYMA.11G168300 or GLYMA.12G129800 or GLYMA.04G180900 or GLYMA.02G086200 or GLYMA.05G036100 or GLYMA.20G120300 or GLYMA.07G172000 or GLYMA.10G270800 or GLYMA.08G288600 or GLYMA.17G067800 or GLYMA.02G033500 or GLYMA.06G275600 or GLYMA.13G092500 or GLYMA.06G184200 or GLYMA.18G136200 or GLYMA.01G031900 or GLYMA.01G092600 or GLYMA.18G108500.
- H2O + alpha;,alpha;-trehalose -> beta;-D-glucose + alpha;-D-glucose in the cytosol. TREHALA-RXN, encoded by GLYMA.05G219800.
- ATP + beta;-D-fructofuranose -> H+ + ADP + beta;-D-fructofuranose 6-phosphate in the cytosol. fructokinase, encoded by GLYMA.17G182400 or GLYMA.09G144600 or GLYMA.17G257800 or GLYMA.14G218800 or GLYMA.07G124500 or GLYMA.05G110500 or GLYMA.17G156200 or GLYMA.12G021700 or GLYMA.11G015800 or GLYMA.01G226900 or GLYMA.11G095600 or GLYMA.10G034000 or GLYMA.13G120200 or GLYMA.10G240800 or GLYMA.11G127200 or GLYMA.01G109700 or GLYMA.20G153900 or GLYMA.09G266300 or GLYMA.18G224400 or GLYMA.10G176900 or GLYMA.01G062100 or GLYMA.03G074800 or GLYMA.15G029800 or GLYMA.20G213300 or GLYMA.02G120300 or GLYMA.12G051800 or GLYMA.02G245800 or GLYMA.13G344500 or GLYMA.16G200600 or GLYMA.09G148900 or GLYMA.14G215900.
- ATP + beta;-D-fructofuranose -> H+ + ADP + beta;-D-fructofuranose 1-phosphate in the cytosol. KETOHEXOKINASE-RXN, encoded by GLYMA.10G041500.
- H2O + beta;-D-fructofuranose 1-phosphate -> phosphate + beta;-D-fructofuranose in the cytosol. RXN0-5186, encoded by GLYMA.03G230900 or GLYMA.08G134300 or GLYMA.05G177000 or GLYMA.16G093200.
- 2 raffinose -> stachyose + sucrose in the cytosol. RXN-8287, encoded by GLYMA.09G273400 or GLYMA.16G220400 or GLYMA.18G215700 or GLYMA.03G002000.
- 2 verbascose -> stachyose + ajugose in the cytosol. RXN-8285, encoded by GLYMA.09G273400 or GLYMA.16G220400 or GLYMA.18G215700 or GLYMA.03G002000.
- H2O + verbascose -> stachyose + alpha;-D-galactose in the cytosol. Verbascose-Degradation, no gene assigned.
- UDP-alpha;-D-galactose <-> UDP-alpha;-D-galactofuranose in the cytosol. GALPMUT-RXN, no gene assigned.
- UDP-alpha;-D-galactose + soyasapogenol B-3-O-beta;-glucuronide -> H+ + UDP + soyasaponin III in the cytosol. soyasapogenol B glucuronide galactosyltransferase, encoded by GLYMA.18G208300 or GLYMA.09G280500 or GLYMA.15G221300 or GLYMA.11G053400 or GLYMA.20G109300 or GLYMA.18G208600 or GLYMA.18G208500 or GLYMA.10G280300 or GLYMA.09G280400 or GLYMA.01G046300 or GLYMA.10G280400 or GLYMA.01G188800 or GLYMA.18G208400 or G-12775.
- UDP-L-rhamnose + soyasaponin III -> H+ + UDP + soyasaponin I in the cytosol. soyasaponinIII rhamnosyltransferase, encoded by GLYMA.18G148500 or GLYMA.16G033300 or GLYMA.08G181000 or GLYMA.07G067200 or GLYMA.10G104700 or GLYMA.18G148200 or GLYMA.16G033200 or GLYMA.15G051400 or GLYMA.07G067300 or GLYMA.08G277200 or GLYMA.08G278200 or GLYMA.08G277900 or GLYMA.03G103200 or G-12776.
- UDP-alpha;-D-galactose + 1D-chiro-inositol -> H+ + UDP + fagopyritol B1 in the cytosol. RXN-8435, encoded by G-9692.
- UDP-alpha;-D-glucose <-> UDP-alpha;-D-galactose in the cytosol. UDPGLUCEPIM-RXN, encoded by GLYMA.07G237700 or GLYMA.17G035800 or GLYMA.08G023100 or GLYMA.01G225800 or GLYMA.08G011800 or GLYMA.11G017100 or GLYMA.18G145700 or GLYMA.05G204700 or GLYMA.07G271200 or GLYMA.12G162600 or GLYMA.18G211700 or GLYMA.05G217100.
- H+ + GTP + alpha;-D-glucose 1-phosphate -> diphosphate + GDP-alpha;-D-glucose in the cytosol. 2.7.7.34-RXN, no gene assigned.
- GDP-alpha;-D-glucose -> H+ + GDP + (1,4-beta-D-glucosyl)n in the cytosol. CELLULOSE_SYNTHASE_GDP_FORMING_RXN_c, encoded by GLYMA.16G165900 or GLYMA.08G145600 or GLYMA.02G080900 or GLYMA.10G223500 or GLYMA.05G187300 or GLYMA.18G098100.
- phosphate + GDP-alpha;-D-glucose -> H+ + GDP + glucose-1-phosphate in the cytosol. RXN-10786, encoded by GLYMA.02G292800 or GLYMA.18G092900 or GLYMA.08G319500 or GLYMA.14G021800.
- GDP-alpha;-D-glucose <-> GDP-alpha;-D-mannose in the cytosol. GDP-alpha;-D-glucose 2-epimerase, no gene assigned.
- GDP-alpha;-D-mannose -> GDP-4-dehydro-alpha;-D-rhamnose + H2O in the cytosol. GDPMANDEHYDRA-RXN, encoded by GLYMA.11G075700 or GLYMA.01G167500.
- H+ + NADPH + GDP-4-dehydro-alpha;-D-rhamnose -> NADP+ + GDP-beta;-L-fucose in the cytosol. 1.1.1.271-RXN, encoded by GLYMA.09G280100 or GLYMA.18G208900.
- phosphate + GDP-alpha;-D-mannose -> H+ + alpha;-D-mannose 1-phosphate + GDP in the cytosol. MANNPGUANYLTRANGDP-RXN, encoded by GLYMA.02G250800 or GLYMA.14G021800 or GLYMA.14G065900 or GLYMA.02G292800 or GLYMA.18G092900 or GLYMA.08G319500.
- H+ + alpha;-D-mannose 1-phosphate + GTP -> diphosphate + GDP-alpha;-D-mannose in the cytosol. 2.7.7.13-RXN, encoded by GLYMA.11G223700 or GLYMA.04G178400 or GLYMA.18G034400 or GLYMA.14G065900 or GLYMA.19G072300 or GLYMA.19G050100 or GLYMA.06G186400 or GLYMA.11G223500 or GLYMA.02G250800.
- GDP-alpha;-D-mannose <-> GDP-beta;-L-galactose in the cytosol. RXN-1882, encoded by GLYMA.10G162000 or GLYMA.20G224400 or GLYMA.19G244600 or GLYMA.19G244700 or GLYMA.03G247000.
- GDP-beta;-L-gulose <-> GDP-beta;-L-galactose in the cytosol. RXN-7772, encoded by GLYMA.03G247000 or GLYMA.20G224400 or GLYMA.19G244700 or GLYMA.19G244600 or GLYMA.10G162000.
- alpha;-D-mannose 1-phosphate + GDP-beta;-L-galactose -> GDP-alpha;-D-mannose + beta;-L-galactose 1-phosphate in the cytosol. RXN4FS-12, encoded by GLYMA.14G021800 or GLYMA.02G292800 or GLYMA.18G092900 or GLYMA.08G319500.
- H2O + beta;-L-galactose 1-phosphate -> phosphate + L-galactopyranose in the cytosol. RXNQT-4142, encoded by GLYMA.04G009800 or GLYMA.15G115500 or GLYMA.09G011100 or GLYMA.07G266200 or GLYMA.06G009800.
- NAD + L-galactopyranose -> H+ + NADH + L-galactono-1,4-lactone in the cytosol. L-galactose dehydrogenase, encoded by GLYMA.08G064100 or GLYMA.07G185100.
- L-galactono-1,4-lactone + 4 an oxidized c-type cytochrome -> 4 H+ + L-dehydro-ascorbate + 4 a reduced c-type cytochrome in the cytosol. RXN-13183, encoded by GLYMA.02G166300 or GLYMA.10G104100.
- H2O + L-dehydro-ascorbate -> dehydroascorbate (bicyclic form) in the cytosol. RXN-12862, no gene assigned.
- dehydroascorbate (bicyclic form) -> H+ + 2,3-dioxo-L-gulonate in the cytosol. dehydroascorbate hydrolase, no gene assigned.
- 2,3-dioxo-L-gulonate -> 2-carboxy-L-xylonolactone in the cytosol. RXN-12870, no gene assigned.
- H2O + 2-carboxy-L-xylonolactone -> H+ + 2-carboxy-L-threo-pentonate in the cytosol. RXN-12871, no gene assigned.
- oxygen + 2 L-dehydro-ascorbate -> 2 H+ + 2 cyclic-2,3-O-oxalyl-L-threonate in the cytosol. RXN-12869, no gene assigned.
- cyclic-2,3-O-oxalyl-L-threonate <-> cyclic- 3,4-O-oxalyl-L-threonate in the cytosol. RXN-12872, no gene assigned.
- GDP-alpha;-D-mannose -> GDP-beta;-L-gulose in the cytosol. RXN-7771, encoded by GLYMA.03G247000 or GLYMA.20G224400 or GLYMA.19G244700 or GLYMA.19G244600 or GLYMA.10G162000.
- phosphate + GDP-beta;-L-gulose -> H+ + GDP + beta;-L-gulose 1-phosphate in the cytosol. RXN4FS-8, no gene assigned.
- H2O + beta;-L-gulose 1-phosphate -> phosphate + L-gulopyranose in the cytosol. RXN4FS-9, no gene assigned.
- NAD + L-gulopyranose -> H+ + NADH + L-gulono-1,4-lactone in the cytosol. L-gulose 1-dehydrogenase, no gene assigned.
- oxygen + L-gulono-1,4-lactone -> hydrogen peroxide + L-xylo-hex-3-ulono-1,4-lactone in the cytosol. L-gulonolactone oxidase, encoded by GLYMA.16G020100 or GLYMA.17G195100 or GLYMA.16G020000 or GLYMA.07G050900 or GLYMA.19G259300 or GLYMA.16G019900 or GLYMA.03G260600 or GLYMA.19G259400.
- L-xylo-hex-3-ulono-1,4-lactone -> H+ + L-ascorbate in the cytosol. RXN-8784, no gene assigned.
- L-ascorbate + 2 an oxidized c-type cytochrome -> H+ + L-dehydro-ascorbate + 2 a reduced c-type cytochrome in the cytosol. RXN-12876, no gene assigned.
- 2 H+ + 2 L-ascorbate + violaxanthin -> 2 H2O + 2 L-dehydro-ascorbate + zeaxanthin in the cytosol. RXN-13185, encoded by GLYMA.05G184900 or GLYMA.08G142900 or GLYMA.03G253500 or GLYMA.19G251000.
- 2 H+ + 2 NADPH + 2 oxygen + zeaxanthin -> 2 NADP+ + 2 H2O + violaxanthin in the cytosol. RXN-13193, encoded by GLYMA.04G180600 or GLYMA.20G058100 or GLYMA.11G055700 or GLYMA.17G174500 or GLYMA.01G186200 or GLYMA.02G289400 or GLYMA.09G098900 or GLYMA.14G153300 or GLYMA.17G075800 or GLYMA.09G000600 or GLYMA.14G025600 or GLYMA.15G205900 or GLYMA.13G155200.